# Metabolic pathways - Euwallacea similis (part 2 of 9)
KEGG pathway esim01100
Organism: Euwallacea similis (Eukaryotes > Animals > Insects > Coleoptera)
Genes are placed on KEGG's reference pathway by orthology. The organism may not use every step.

[Pentose phosphate pathway (Pentose phosphate cycle) (module M00004, complete in this genome)]
6. D-Ribose 5-phosphate + D-Xylulose 5-phosphate <=> Sedoheptulose 7-phosphate + D-Glyceraldehyde 3-phosphate. Sedoheptulose 7-phosphate + D-Glyceraldehyde 3-phosphate <=> D-Ribose 5-phosphate + D-Xylulose 5-phosphate (R01641, EC 2.2.1.1). Catalysed by transketolase: 136412550, 136412738, 136414880, 136416016.
7. Sedoheptulose 7-phosphate + D-Glyceraldehyde 3-phosphate <=> D-Erythrose 4-phosphate + D-Fructose 6-phosphate (R08575, EC 2.2.1.2). Catalysed by transaldolase: Taldo (136413788).
8. D-Erythrose 4-phosphate + D-Xylulose 5-phosphate <=> D-Fructose 6-phosphate + D-Glyceraldehyde 3-phosphate. D-Fructose 6-phosphate + D-Glyceraldehyde 3-phosphate <=> D-Erythrose 4-phosphate + D-Xylulose 5-phosphate (R01067, EC 2.2.1.1). Catalysed by transketolase: 136412550, 136412738, 136414880, 136416016.
9. D-Fructose 6-phosphate <=> alpha-D-Glucose 6-phosphate. alpha-D-Glucose 6-phosphate <=> D-Fructose 6-phosphate (R13199, EC 5.3.1.9). Catalysed by glucose-6-phosphate isomerase: Pgi (136410698).
10. alpha-D-Glucose 6-phosphate <=> beta-D-Glucose 6-phosphate (R02739, EC 5.1.3.15, 5.3.1.9). Catalysed by glucose-6-phosphate 1-epimerase: 136410232; glucose-6-phosphate isomerase: Pgi.

[De novo purine biosynthesis, PRPP + glutamine => IMP (module M00048, complete in this genome)]
1. 5-Phospho-alpha-D-ribose 1-diphosphate + L-Glutamine <=> 5-Phosphoribosylamine. 5-Phosphoribosylamine + Diphosphate + L-Glutamate <=> L-Glutamine + 5-Phospho-alpha-D-ribose 1-diphosphate + H2O (R01072, EC 2.4.2.14). Catalysed by amidophosphoribosyltransferase: 136412152, 136412434, 136419206.
2. 5-Phosphoribosylamine <=> 5'-Phosphoribosylglycinamide. ATP + 5-Phosphoribosylamine + Glycine <=> ADP + Orthophosphate + 5'-Phosphoribosylglycinamide (R04144, EC 6.3.4.13). Catalysed by phosphoribosylamine---glycine ligase: 136412394; phosphoribosylamine--glycine ligase / phosphoribosylglycinamide formyltransferase / phosphoribosylformylglycinamidine cyclo-ligase: Gart (136409220).
3. 5'-Phosphoribosylglycinamide <=> 5'-Phosphoribosyl-N-formylglycinamide. 10-Formyltetrahydrofolate + 5'-Phosphoribosylglycinamide <=> Tetrahydrofolate + 5'-Phosphoribosyl-N-formylglycinamide (R04325, EC 2.1.2.2). Catalysed by phosphoribosylamine--glycine ligase / phosphoribosylglycinamide formyltransferase / phosphoribosylformylglycinamidine cyclo-ligase: Gart.
4. 5'-Phosphoribosyl-N-formylglycinamide <=> 2-(Formamido)-N1-(5'-phosphoribosyl)acetamidine. ATP + 5'-Phosphoribosyl-N-formylglycinamide + L-Glutamine + H2O <=> ADP + Orthophosphate + 2-(Formamido)-N1-(5'-phosphoribosyl)acetamidine + L-Glutamate (R04463, EC 6.3.5.3). Catalysed by phosphoribosylformylglycinamidine synthase: Pfas (136416775).
5. 2-(Formamido)-N1-(5'-phosphoribosyl)acetamidine <=> Aminoimidazole ribotide. ATP + 2-(Formamido)-N1-(5'-phosphoribosyl)acetamidine <=> ADP + Orthophosphate + Aminoimidazole ribotide (R04208, EC 6.3.3.1). Catalysed by phosphoribosylamine--glycine ligase / phosphoribosylglycinamide formyltransferase / phosphoribosylformylglycinamidine cyclo-ligase: Gart.
6. Aminoimidazole ribotide <=> 5-Carboxyamino-1-(5-phospho-D-ribosyl)imidazole. Reaction R07404. No gene is listed for this step.
7. 5-Carboxyamino-1-(5-phospho-D-ribosyl)imidazole <=> 1-(5-Phospho-D-ribosyl)-5-amino-4-imidazolecarboxylate. Reaction R07405. No gene is listed for this step.
Alternative to steps 6-7: Aminoimidazole ribotide <=> 1-(5-Phospho-D-ribosyl)-5-amino-4-imidazolecarboxylate. 1-(5-Phospho-D-ribosyl)-5-amino-4-imidazolecarboxylate <=> Aminoimidazole ribotide + CO2 (R04209, EC 4.1.1.21). Catalysed by phosphoribosylaminoimidazole carboxylase / phosphoribosylaminoimidazole-succinocarboxamide synthase: Paics (136412211).
8. 1-(5-Phospho-D-ribosyl)-5-amino-4-imidazolecarboxylate <=> 1-(5'-Phosphoribosyl)-5-amino-4-(N-succinocarboxamide)-imidazole. ATP + 1-(5-Phospho-D-ribosyl)-5-amino-4-imidazolecarboxylate + L-Aspartate <=> ADP + Orthophosphate + 1-(5'-Phosphoribosyl)-5-amino-4-(N-succinocarboxamide)-imidazole (R04591, EC 6.3.2.6). Catalysed by phosphoribosylaminoimidazole carboxylase / phosphoribosylaminoimidazole-succinocarboxamide synthase: Paics.
9. 1-(5'-Phosphoribosyl)-5-amino-4-(N-succinocarboxamide)-imidazole <=> 1-(5'-Phosphoribosyl)-5-amino-4-imidazolecarboxamide. 1-(5'-Phosphoribosyl)-5-amino-4-(N-succinocarboxamide)-imidazole <=> Fumarate + 1-(5'-Phosphoribosyl)-5-amino-4-imidazolecarboxamide (R04559, EC 4.3.2.2). Catalysed by adenylosuccinate lyase: AdSL (136416894).
10. 1-(5'-Phosphoribosyl)-5-amino-4-imidazolecarboxamide <=> 1-(5'-Phosphoribosyl)-5-formamido-4-imidazolecarboxamide. 10-Formyltetrahydrofolate + 1-(5'-Phosphoribosyl)-5-amino-4-imidazolecarboxamide <=> Tetrahydrofolate + 1-(5'-Phosphoribosyl)-5-formamido-4-imidazolecarboxamide (R04560, EC 2.1.2.3). Catalysed by phosphoribosylaminoimidazolecarboxamide formyltransferase / IMP cyclohydrolase: 136409189, 136410515.
11. 1-(5'-Phosphoribosyl)-5-formamido-4-imidazolecarboxamide <=> IMP. IMP + H2O <=> 1-(5'-Phosphoribosyl)-5-formamido-4-imidazolecarboxamide (R01127, EC 3.5.4.10). Catalysed by phosphoribosylaminoimidazolecarboxamide formyltransferase / IMP cyclohydrolase: 136409189, 136410515.

[Lysine degradation, lysine => saccharopine => acetoacetyl-CoA (module M00032, complete in this genome)]
1. L-Lysine <=> N6-(L-1,3-Dicarboxypropyl)-L-lysine. N6-(L-1,3-Dicarboxypropyl)-L-lysine + NADP+ + H2O <=> L-Lysine + 2-Oxoglutarate + NADPH + H+ (R00716, EC 1.5.1.8). Catalysed by alpha-aminoadipic semialdehyde synthase: LKRSDH (136418765).
2. N6-(L-1,3-Dicarboxypropyl)-L-lysine <=> L-2-Aminoadipate 6-semialdehyde. N6-(L-1,3-Dicarboxypropyl)-L-lysine + NAD+ + H2O <=> L-Glutamate + L-2-Aminoadipate 6-semialdehyde + NADH + H+ (R02313, EC 1.5.1.9). Catalysed by alpha-aminoadipic semialdehyde synthase: LKRSDH.
3. L-2-Aminoadipate 6-semialdehyde <=> L-2-Aminoadipate. L-2-Aminoadipate 6-semialdehyde + NAD+ + H2O <=> L-2-Aminoadipate + NADH + H+ (R03102, EC 1.2.1.31). Catalysed by aldehyde dehydrogenase family 7 member A1: Aldh7A1 (136413974). Alternatively: L-2-Aminoadipate 6-semialdehyde + NADP+ + H2O <=> L-2-Aminoadipate + NADPH + H+ (R03103, EC 1.2.1.31). Catalysed by aldehyde dehydrogenase family 7 member A1: Aldh7A1.
4. L-2-Aminoadipate <=> 2-Oxoadipate. L-2-Aminoadipate + 2-Oxoglutarate <=> 2-Oxoadipate + L-Glutamate (R01939, EC 2.6.1.39). Catalysed by kynurenine/2-aminoadipate aminotransferase: 136416991.
5. 2-Oxoadipate + Enzyme N6-(lipoyl)lysine => [Dihydrolipoyllysine-residue succinyltransferase] S-glutaryldihydrolipoyllysine. 2-Oxoadipate + Enzyme N6-(lipoyl)lysine <=> [Dihydrolipoyllysine-residue succinyltransferase] S-glutaryldihydrolipoyllysine + CO2 (R01940, EC 1.2.4.-). Catalysed by 2-oxoadipate dehydrogenase E1 component: 136410812. Alternatively: 2-Oxoadipate + Thiamin diphosphate <=> 4-Carboxy-1-hydroxybutyryl-ThPP + CO2 (R13166, EC 1.2.4.-). Catalysed by 2-oxoadipate dehydrogenase E1 component: 136410812. Then: 4-Carboxy-1-hydroxybutyryl-ThPP + Enzyme N6-(lipoyl)lysine <=> [Dihydrolipoyllysine-residue succinyltransferase] S-glutaryldihydrolipoyllysine + Thiamin diphosphate (R13167, EC 1.2.4.-). Catalysed by 2-oxoadipate dehydrogenase E1 component: 136410812.
6. [Dihydrolipoyllysine-residue succinyltransferase] S-glutaryldihydrolipoyllysine => Glutaryl-CoA. Glutaryl-CoA + Enzyme N6-(dihydrolipoyl)lysine <=> CoA + [Dihydrolipoyllysine-residue succinyltransferase] S-glutaryldihydrolipoyllysine (R02571, EC 2.3.1.61). Catalysed by 2-oxoglutarate dehydrogenase E2 component (dihydrolipoamide succinyltransferase): 136411122, 136412408.
Alternative to steps 5-6: 2-Oxoadipate <=> Glutaryl-CoA. 2-Oxoadipate + CoA + NAD+ <=> Glutaryl-CoA + CO2 + NADH + H+ (R01933, EC 1.2.1.-). Catalysed by dihydrolipoyl dehydrogenase: 136412519, 136420079; 2-oxoglutarate dehydrogenase E2 component (dihydrolipoamide succinyltransferase): 136411122, 136412408; 2-oxoadipate dehydrogenase E1 component: 136410812.
7. New starting compound: Enzyme N6-(dihydrolipoyl)lysine <=> Enzyme N6-(lipoyl)lysine. Reaction R07618 (136412519, 136420079), as in step 6 of module M00009.
8. From the product of step 6: Glutaryl-CoA <=> Crotonoyl-CoA. Glutaryl-CoA + Electron-transferring flavoprotein <=> Crotonoyl-CoA + Reduced electron-transferring flavoprotein + CO2 (R02488, EC 1.3.8.6). Catalysed by glutaryl-CoA dehydrogenase: 136417208.
9. Crotonoyl-CoA <=> (S)-3-Hydroxybutanoyl-CoA. Reaction R03026 (Echs1, Mtpalpha), as in step 26 of module M00087.
10. (S)-3-Hydroxybutanoyl-CoA <=> Acetoacetyl-CoA. Reaction R01975 (136412683), as in step 27 of module M00087.

[Glycolysis (Embden-Meyerhof pathway), glucose => pyruvate (module M00001, complete in this genome)]
1. alpha-D-Glucose <=> alpha-D-Glucose 6-phosphate. ATP + alpha-D-Glucose <=> ADP + alpha-D-Glucose 6-phosphate (R01786, EC 2.7.1.1). Catalysed by hexokinase: 136412216.
2. alpha-D-Glucose 6-phosphate <=> D-Fructose 6-phosphate. Reaction R13199 (Pgi), as in step 9 of module M00004.
3. D-Fructose 6-phosphate <=> D-Fructose 1,6-bisphosphate. ATP + D-Fructose 6-phosphate <=> ADP + D-Fructose 1,6-bisphosphate (R00756, EC 2.7.1.11). Catalysed by 6-phosphofructokinase 1: Pfk (136414326).
4. D-Fructose 1,6-bisphosphate <=> Glycerone phosphate + D-Glyceraldehyde 3-phosphate (R01068, EC 4.1.2.13). Catalysed by fructose-bisphosphate aldolase, class I: Ald1 (136415036).
5. Glycerone phosphate <=> D-Glyceraldehyde 3-phosphate. D-Glyceraldehyde 3-phosphate <=> Glycerone phosphate (R01015, EC 5.3.1.1). Catalysed by triosephosphate isomerase (TIM): Tpi (136408643).
6. D-Glyceraldehyde 3-phosphate <=> 3-Phospho-D-glyceroyl phosphate. D-Glyceraldehyde 3-phosphate + Orthophosphate + NAD+ <=> 3-Phospho-D-glyceroyl phosphate + NADH + H+ (R01061, EC 1.2.1.12). Catalysed by glyceraldehyde 3-phosphate dehydrogenase (phosphorylating): 136412547, 136414128.
7. 3-Phospho-D-glyceroyl phosphate <=> 3-Phospho-D-glycerate. ATP + 3-Phospho-D-glycerate <=> ADP + 3-Phospho-D-glyceroyl phosphate (R01512, EC 2.7.2.3). Catalysed by phosphoglycerate kinase: Pgk (136416417).
8. 3-Phospho-D-glycerate <=> 2-Phospho-D-glycerate. 2-Phospho-D-glycerate <=> 3-Phospho-D-glycerate (R01518, EC 5.4.2.11). Catalysed by 2,3-bisphosphoglycerate-dependent phosphoglycerate mutase: 136409678.
9. 2-Phospho-D-glycerate <=> Phosphoenolpyruvate. 2-Phospho-D-glycerate <=> Phosphoenolpyruvate + H2O (R00658, EC 4.2.1.11). Catalysed by enolase 1/2/3: 136412674, Eno (136413042).
10. Phosphoenolpyruvate <=> Pyruvate. ATP + Pyruvate <=> ADP + Phosphoenolpyruvate (R00200, EC 2.7.1.40). Catalysed by pyruvate kinase: 136409260.

[Leucine degradation, leucine => acetoacetate + acetyl-CoA (module M00036, complete in this genome)]
1. L-Leucine <=> 4-Methyl-2-oxopentanoate. L-Leucine + 2-Oxoglutarate <=> 4-Methyl-2-oxopentanoate + L-Glutamate (R01090, EC 2.6.1.42). Catalysed by branched-chain amino acid aminotransferase: Bcat (136412224).
2. 4-Methyl-2-oxopentanoate + Enzyme N6-(lipoyl)lysine => [Dihydrolipoyllysine-residue (2-methylpropanoyl)transferase] S-(3-methylbutanoyl)dihydrolipoyllysine. 4-Methyl-2-oxopentanoate + Thiamin diphosphate <=> 3-Methyl-1-hydroxybutyl-ThPP + CO2 (R07601, EC 1.2.4.4). Catalysed by 2-oxoisovalerate dehydrogenase E1 component subunit alpha: BckdhA (136408271); 2-oxoisovalerate dehydrogenase E1 component subunit beta: BckdhB (136413834). Then: 3-Methyl-1-hydroxybutyl-ThPP + Enzyme N6-(lipoyl)lysine <=> [Dihydrolipoyllysine-residue (2-methylpropanoyl)transferase] S-(3-methylbutanoyl)dihydrolipoyllysine + Thiamin diphosphate (R07602, EC 1.2.4.4). Catalysed by 2-oxoisovalerate dehydrogenase E1 component subunit alpha: BckdhA; 2-oxoisovalerate dehydrogenase E1 component subunit beta: BckdhB.
3. [Dihydrolipoyllysine-residue (2-methylpropanoyl)transferase] S-(3-methylbutanoyl)dihydrolipoyllysine <=> 3-Methylbutanoyl-CoA + Enzyme N6-(dihydrolipoyl)lysine. 3-Methylbutanoyl-CoA + Enzyme N6-(dihydrolipoyl)lysine <=> CoA + [Dihydrolipoyllysine-residue (2-methylpropanoyl)transferase] S-(3-methylbutanoyl)dihydrolipoyllysine (R04097, EC 2.3.1.168). Catalysed by 2-oxoisovalerate dehydrogenase E2 component (dihydrolipoyl transacylase): Dbct (136410598).
4. Enzyme N6-(dihydrolipoyl)lysine <=> Enzyme N6-(lipoyl)lysine. Reaction R07618 (136412519, 136420079), as in step 6 of module M00009.
5. From the product of step 3: 3-Methylbutanoyl-CoA <=> 3-Methylcrotonyl-CoA. 3-Methylbutanoyl-CoA + FAD <=> 3-Methylcrotonyl-CoA + FADH2 (R04095, EC 1.3.8.4, 1.3.8.7). Catalysed by acyl-CoA dehydrogenase: Mcad; isovaleryl-CoA dehydrogenase: 136419461.
6. 3-Methylcrotonyl-CoA <=> 3-Methylglutaconyl-CoA. ATP + 3-Methylcrotonyl-CoA + HCO3- <=> ADP + Orthophosphate + 3-Methylglutaconyl-CoA (R04138, EC 6.4.1.4). Catalysed by 3-methylcrotonyl-CoA carboxylase alpha subunit: Mccc1 (136415727); 3-methylcrotonyl-CoA carboxylase beta subunit: Mccc2 (136414693).
7. 3-Methylglutaconyl-CoA <=> (S)-3-Hydroxy-3-methylglutaryl-CoA. (S)-3-Hydroxy-3-methylglutaryl-CoA <=> 3-Methylglutaconyl-CoA + H2O (R02085, EC 4.2.1.18). Catalysed by methylglutaconyl-CoA hydratase: 136409677.
8. (S)-3-Hydroxy-3-methylglutaryl-CoA <=> Acetoacetate. (S)-3-Hydroxy-3-methylglutaryl-CoA <=> Acetyl-CoA + Acetoacetate (R01360, EC 4.1.3.4). Catalysed by hydroxymethylglutaryl-CoA lyase: Hmgcl (136408410).

[Gluconeogenesis, oxaloacetate => fructose-6P (module M00003, complete in this genome)]
1. Oxaloacetate <=> Phosphoenolpyruvate. GTP + Oxaloacetate <=> GDP + Phosphoenolpyruvate + CO2 (R00431, EC 4.1.1.32). Catalysed by phosphoenolpyruvate carboxykinase (GTP): 136411206. Alternatively: ITP + Oxaloacetate <=> IDP + Phosphoenolpyruvate + CO2 (R00726, EC 4.1.1.32). Catalysed by phosphoenolpyruvate carboxykinase (GTP): 136411206.
2. Phosphoenolpyruvate <=> 2-Phospho-D-glycerate. Reaction R00658 (136412674, Eno), as in step 9 of module M00001.
3. 2-Phospho-D-glycerate <=> 3-Phospho-D-glycerate. Reaction R01518 (136409678), as in step 8 of module M00001.
4. 3-Phospho-D-glycerate <=> 3-Phospho-D-glyceroyl phosphate. Reaction R01512 (Pgk), as in step 7 of module M00001.
5. 3-Phospho-D-glyceroyl phosphate <=> D-Glyceraldehyde 3-phosphate. Reaction R01061 (136412547, 136414128), as in step 6 of module M00001.
6. D-Glyceraldehyde 3-phosphate <=> Glycerone phosphate. Reaction R01015 (Tpi), as in step 5 of module M00001.
7. Glycerone phosphate + D-Glyceraldehyde 3-phosphate <=> D-Fructose 1,6-bisphosphate. Reaction R01068 (Ald1), as in step 4 of module M00001.
8. D-Fructose 1,6-bisphosphate <=> D-Fructose 6-phosphate. D-Fructose 1,6-bisphosphate + H2O <=> D-Fructose 6-phosphate + Orthophosphate (R00762, EC 3.1.3.11). Catalysed by fructose-1,6-bisphosphatase I: fbp (136415840).

[Adenine ribonucleotide degradation, AMP => Urate (module M00958, complete in this genome)]
1. AMP <=> IMP. AMP + H2O <=> IMP + Ammonia (R00181, EC 3.5.4.6). Catalysed by AMP deaminase: AMPdeam (136420043).
2. IMP <=> Inosine. IMP + H2O <=> Inosine + Orthophosphate (R01126, EC 3.1.3.5). Catalysed by 5'-nucleotidase: Nt5b (136410284), 136420212; 5'-nucleotidase: 136416882.
3. From the substrate of step 1: AMP <=> Adenosine. AMP + H2O <=> Adenosine + Orthophosphate (R00183, EC 3.1.3.5). Catalysed by 5'-nucleotidase: Nt5b, 136420212; 5'-nucleotidase: 136416882.
4. Adenosine <=> Inosine. Adenosine + H2O <=> Inosine + Ammonia (R01560, EC 3.5.4.4). Catalysed by adenosine deaminase CECR1: 136411437, 136411758.
5. Inosine <=> Hypoxanthine. Inosine + Orthophosphate <=> Hypoxanthine + alpha-D-Ribose 1-phosphate (R01863, EC 2.4.2.1). Catalysed by purine-nucleoside phosphorylase: 136411984, 136418184.
6. Hypoxanthine <=> Xanthine. Hypoxanthine + NAD+ + H2O <=> Xanthine + NADH + H+ (R01768, EC 1.17.1.4). Catalysed by xanthine dehydrogenase/oxidase: 136411856, 136411956, ry (136418290). Alternatively: Hypoxanthine + Oxygen + H2O <=> Xanthine + Hydrogen peroxide (R01769, EC 1.17.3.2). Catalysed by xanthine dehydrogenase/oxidase: 136411856, 136411956, ry.
7. Xanthine <=> Urate. Xanthine + NAD+ + H2O <=> Urate + NADH + H+ (R02103, EC 1.17.1.4). Catalysed by xanthine dehydrogenase/oxidase: 136411856, 136411956, ry. Alternatively: Xanthine + H2O + Oxygen <=> Urate + Hydrogen peroxide (R02107, EC 1.17.3.2). Catalysed by xanthine dehydrogenase/oxidase: 136411856, 136411956, ry.

[Deoxyribonucleotide biosynthesis, ADP/GDP/CDP/UDP => dATP/dGTP/dCTP/dUTP (module M00053, complete in this genome)]
1. ADP <=> dADP. dADP + Thioredoxin disulfide + H2O <=> Thioredoxin + ADP (R02017, EC 1.17.4.1). Catalysed by ribonucleoside-diphosphate reductase alpha chain: 136412544; ribonucleoside-diphosphate reductase subunit M1: RnrL (136413256); ribonucleoside-diphosphate reductase subunit M2: 136412528, 136415198.
2. dADP <=> dATP. ATP + dADP <=> ADP + dATP (R01137, EC 2.7.4.6). Catalysed by nucleoside-diphosphate kinase: awd (136410089), nmdyn-D6 (136410751), nmdyn-D7 (136411095).
3. New starting compound: GDP <=> dGDP. dGDP + Thioredoxin disulfide + H2O <=> GDP + Thioredoxin (R02019, EC 1.17.4.1). Catalysed by ribonucleoside-diphosphate reductase alpha chain: 136412544; ribonucleoside-diphosphate reductase subunit M1: RnrL; ribonucleoside-diphosphate reductase subunit M2: 136412528, 136415198.
4. dGDP <=> dGTP. ATP + dGDP <=> ADP + dGTP (R01857, EC 2.7.4.6). Catalysed by nucleoside-diphosphate kinase: awd, nmdyn-D6, nmdyn-D7.
5. New starting compound: CDP <=> dCDP. dCDP + Thioredoxin disulfide + H2O <=> Thioredoxin + CDP (R02024, EC 1.17.4.1). Catalysed by ribonucleoside-diphosphate reductase alpha chain: 136412544; ribonucleoside-diphosphate reductase subunit M1: RnrL; ribonucleoside-diphosphate reductase subunit M2: 136412528, 136415198.
6. dCDP <=> dCTP. ATP + dCDP <=> ADP + dCTP (R02326, EC 2.7.4.6). Catalysed by nucleoside-diphosphate kinase: awd, nmdyn-D6, nmdyn-D7.
7. New starting compound: UDP <=> dUDP. dUDP + Thioredoxin disulfide + H2O <=> Thioredoxin + UDP (R02018, EC 1.17.4.1). Catalysed by ribonucleoside-diphosphate reductase alpha chain: 136412544; ribonucleoside-diphosphate reductase subunit M1: RnrL; ribonucleoside-diphosphate reductase subunit M2: 136412528, 136415198.
8. dUDP <=> dUTP. ATP + dUDP <=> ADP + dUTP (R02331, EC 2.7.4.6). Catalysed by nucleoside-diphosphate kinase: awd, nmdyn-D6, nmdyn-D7.

[Glucuronate pathway (uronate pathway) (module M00014, complete in this genome)]
1. UDP-glucose <=> UDP-glucuronate. UDP-glucose + H2O + 2 NAD+ <=> UDP-glucuronate + 2 NADH + 2 H+ (R00286, EC 1.1.1.22). Catalysed by UDPglucose 6-dehydrogenase: sgl (136411629).
2. UDP-glucuronate <=> beta-D-Glucuronoside. UDP-glucuronate + ROH <=> UDP + beta-D-Glucuronoside (R01383, EC 2.4.1.17). Catalysed by glucuronosyltransferase: 136409627, 136416253, 136416271, 136416273, 136419640.
3. beta-D-Glucuronoside <=> D-Glucuronate. H2O + beta-D-Glucuronoside <=> D-Glucuronate + Alcohol (R01478, EC 3.2.1.31). Catalysed by beta-glucuronidase: 136408270, 136410243.
4. D-Glucuronate <=> L-Gulonate. L-Gulonate + NADP+ <=> D-Glucuronate + NADPH + H+ (R01481, EC 1.1.1.2). Catalysed by alcohol dehydrogenase (NADP+): 136410993, 136416260, 136416299.
5. L-Gulonate <=> 3-Dehydro-L-gulonate. L-Gulonate + NAD+ <=> 3-Dehydro-L-gulonate + NADH + H+ (R02640, EC 1.1.1.45). Catalysed by L-gulonate 3-dehydrogenase: Had1 (136414730).
6. 3-Dehydro-L-gulonate <=> L-Xylulose. Reaction R01905. No gene is listed for this step.
7. L-Xylulose <=> Xylitol. Xylitol + NADP+ <=> L-Xylulose + NADPH + H+ (R01904, EC 1.1.1.10). Catalysed by L-xylulose reductase: 136410788, 136414820.
8. Xylitol <=> D-Xylulose. Xylitol + NAD+ <=> D-Xylulose + NADH + H+ (R01896, EC 1.1.1.14). Catalysed by L-iditol 2-dehydrogenase: 136410266.
9. D-Xylulose <=> D-Xylulose 5-phosphate. ATP + D-Xylulose <=> ADP + D-Xylulose 5-phosphate (R01639, EC 2.7.1.17). Catalysed by xylulokinase: 136409190.

[beta-Oxidation, peroxisome, VLCFA (module M00861, complete in this genome)]
1. (6Z,9Z,12Z,15Z,18Z,21Z)-Tetracosahexaenoyl-CoA => (2E,6Z,9Z,12Z,15Z,18Z,21Z)-Tetracosaheptaenoyl-CoA. (6Z,9Z,12Z,15Z,18Z,21Z)-Tetracosahexaenoyl-CoA + Oxygen <=> (2E,6Z,9Z,12Z,15Z,18Z,21Z)-Tetracosaheptaenoyl-CoA + Hydrogen peroxide (R07934, EC 1.3.3.6). Catalysed by acyl-CoA oxidase: 136408269, 136408987, 136408995, 136409018, 136409278.
2. (2E,6Z,9Z,12Z,15Z,18Z,21Z)-Tetracosaheptaenoyl-CoA => (3R,6Z,9Z,12Z,15Z,18Z,21Z)-3-Hydroxytetracosahexaenoyl-CoA. (3R,6Z,9Z,12Z,15Z,18Z,21Z)-3-Hydroxytetracosahexaenoyl-CoA <=> (2E,6Z,9Z,12Z,15Z,18Z,21Z)-Tetracosaheptaenoyl-CoA + H2O (R07935, EC 4.2.1.119). Catalysed by (3R)-3-hydroxyacyl-CoA dehydrogenase / 3a,7a,12a-trihydroxy-5b-cholest-24-enoyl-CoA hydratase / enoyl-CoA hydratase 2: 136419585.
3. (3R,6Z,9Z,12Z,15Z,18Z,21Z)-3-Hydroxytetracosahexaenoyl-CoA => (6Z,9Z,12Z,15Z,18Z,21Z)-3-Oxotetracosahexaenoyl-CoA. (3R,6Z,9Z,12Z,15Z,18Z,21Z)-3-Hydroxytetracosahexaenoyl-CoA + NAD+ <=> (6Z,9Z,12Z,15Z,18Z,21Z)-3-Oxotetracosahexaenoyl-CoA + NADH + H+ (R07936, EC 1.1.1.-). Catalysed by (3R)-3-hydroxyacyl-CoA dehydrogenase / 3a,7a,12a-trihydroxy-5b-cholest-24-enoyl-CoA hydratase / enoyl-CoA hydratase 2: 136419585.
4. (6Z,9Z,12Z,15Z,18Z,21Z)-3-Oxotetracosahexaenoyl-CoA => (4Z,7Z,10Z,13Z,16Z,19Z)-Docosahexaenoyl-CoA. (4Z,7Z,10Z,13Z,16Z,19Z)-Docosahexaenoyl-CoA + Acetyl-CoA <=> CoA + (6Z,9Z,12Z,15Z,18Z,21Z)-3-Oxotetracosahexaenoyl-CoA (R07937, EC 2.3.1.176). Catalysed by sterol carrier protein 2: ScpX (136412970).
5. New starting compound: (6Z,9Z,12Z,15Z,18Z)-Tetracosapentaenoyl-CoA => (2E,6Z,9Z,12Z,15Z,18Z)-Tetracosahexaenoyl-CoA. (6Z,9Z,12Z,15Z,18Z)-Tetracosapentaenoyl-CoA + Oxygen <=> (2E,6Z,9Z,12Z,15Z,18Z)-Tetracosahexaenoyl-CoA + Hydrogen peroxide (R07950, EC 1.3.3.6). Catalysed by acyl-CoA oxidase: 136408269, 136408987, 136408995, 136409018, 136409278.
6. (2E,6Z,9Z,12Z,15Z,18Z)-Tetracosahexaenoyl-CoA => (3R,6Z,9Z,12Z,15Z,18Z)-3-Hydroxytetracosapentaenoyl-CoA. (3R,6Z,9Z,12Z,15Z,18Z)-3-Hydroxytetracosapentaenoyl-CoA <=> (2E,6Z,9Z,12Z,15Z,18Z)-Tetracosahexaenoyl-CoA + H2O (R07951, EC 4.2.1.119). Catalysed by (3R)-3-hydroxyacyl-CoA dehydrogenase / 3a,7a,12a-trihydroxy-5b-cholest-24-enoyl-CoA hydratase / enoyl-CoA hydratase 2: 136419585.
7. (3R,6Z,9Z,12Z,15Z,18Z)-3-Hydroxytetracosapentaenoyl-CoA => (6Z,9Z,12Z,15Z,18Z)-3-Oxotetracosapentaenoyl-CoA. (3R,6Z,9Z,12Z,15Z,18Z)-3-Hydroxytetracosapentaenoyl-CoA + NAD+ <=> (6Z,9Z,12Z,15Z,18Z)-3-Oxotetracosapentaenoyl-CoA + NADH + H+ (R07952, EC 1.1.1.-). Catalysed by (3R)-3-hydroxyacyl-CoA dehydrogenase / 3a,7a,12a-trihydroxy-5b-cholest-24-enoyl-CoA hydratase / enoyl-CoA hydratase 2: 136419585.
8. (6Z,9Z,12Z,15Z,18Z)-3-Oxotetracosapentaenoyl-CoA => (4Z,7Z,10Z,13Z,16Z)-Docosapentaenoyl-CoA. (4Z,7Z,10Z,13Z,16Z)-Docosapentaenoyl-CoA + Acetyl-CoA <=> CoA + (6Z,9Z,12Z,15Z,18Z)-3-Oxotetracosapentaenoyl-CoA (R07953, EC 2.3.1.176). Catalysed by sterol carrier protein 2: ScpX.

[Heme biosynthesis, animals and fungi, glycine => heme (module M00868, complete in this genome)]
1. Glycine <=> 5-Aminolevulinate. Succinyl-CoA + Glycine <=> 5-Aminolevulinate + CoA + CO2 (R00830, EC 2.3.1.37). Catalysed by 5-aminolevulinate synthase: Alas (136409451).
2. 5-Aminolevulinate <=> Porphobilinogen. 2 5-Aminolevulinate <=> Porphobilinogen + 2 H2O (R00036, EC 4.2.1.24). Catalysed by porphobilinogen synthase: Pbgs (136411244).
3. Porphobilinogen <=> Hydroxymethylbilane. 4 Porphobilinogen + H2O <=> Hydroxymethylbilane + 4 Ammonia (R00084, EC 2.5.1.61). Catalysed by hydroxymethylbilane synthase: l(3)02640 (136416925).
4. Hydroxymethylbilane <=> Uroporphyrinogen III. Hydroxymethylbilane <=> Uroporphyrinogen III + H2O (R03165, EC 4.2.1.75). Catalysed by uroporphyrinogen-III synthase: 136416346.
5. Uroporphyrinogen III <=> Coproporphyrinogen III. Uroporphyrinogen III <=> Coproporphyrinogen III + 4 CO2 (R03197, EC 4.1.1.37). Catalysed by uroporphyrinogen decarboxylase: Urod (136417266).
6. Coproporphyrinogen III <=> Protoporphyrinogen IX. Coproporphyrinogen III + Oxygen <=> Protoporphyrinogen IX + 2 CO2 + 2 H2O (R03220, EC 1.3.3.3). Catalysed by coproporphyrinogen III oxidase: Coprox (136408356).
7. Protoporphyrinogen IX <=> Protoporphyrin. Protoporphyrinogen IX + 3 Oxygen <=> Protoporphyrin + 3 Hydrogen peroxide (R03222, EC 1.3.3.4). Catalysed by protoporphyrinogen/coproporphyrinogen III oxidase: Ppox (136420083).
8. Protoporphyrin <=> Heme. Protoporphyrin + Fe2+ <=> Heme + 2 H+ (R00310, EC 4.98.1.1). Catalysed by protoporphyrin/coproporphyrin ferrochelatase: FeCH (136409450).

[Ubiquinone biosynthesis, eukaryotes, 4-hydroxybenzoate + polyprenyl-PP => ubiquinone (module M00128, complete in this genome)]
1. 4-Hydroxybenzoate + all-trans-Polyprenyl diphosphate <=> 4-Hydroxy-3-polyprenylbenzoate. all-trans-Polyprenyl diphosphate + 4-Hydroxybenzoate <=> 4-Hydroxy-3-polyprenylbenzoate + Diphosphate (R05000, EC 2.5.1.39). Catalysed by 4-hydroxybenzoate polyprenyltransferase: Coq2 (136410703).
2. 4-Hydroxy-3-polyprenylbenzoate <=> 3,4-Dihydroxy-5-polyprenylbenzoate. 4-Hydroxy-3-polyprenylbenzoate + 2 Reduced [2Fe-2S] ferredoxin + Oxygen + 2 H+ <=> 3,4-Dihydroxy-5-polyprenylbenzoate + 2 Oxidized [2Fe-2S] ferredoxin + H2O (R08770, EC 1.14.15.45). Catalysed by 4-hydroxy-3-polyprenylbenzoate 5-hydroxylase / 2-methoxy-6-polyprenylphenol 4-hydroxylase: 136410710.
3. 3,4-Dihydroxy-5-polyprenylbenzoate <=> 3-Methoxy-4-hydroxy-5-polyprenylbenzoate. 3,4-Dihydroxy-5-polyprenylbenzoate + S-Adenosyl-L-methionine <=> 3-Methoxy-4-hydroxy-5-polyprenylbenzoate + S-Adenosyl-L-homocysteine (R08771, EC 2.1.1.114). Catalysed by polyprenyldihydroxybenzoate methyltransferase / 3-demethylubiquinol 3-O-methyltransferase: Coq3 (136414944).
4. 3-Methoxy-4-hydroxy-5-polyprenylbenzoate <=> 2-Polyprenyl-6-methoxyphenol. 3-Methoxy-4-hydroxy-5-polyprenylbenzoate <=> 2-Polyprenyl-6-methoxyphenol + CO2 (R08772, EC 4.1.1.130). Catalysed by 4-hydroxy-3-methoxy-5-polyprenylbenzoate decarboxylase: Coq4 (136411914).
5. 2-Polyprenyl-6-methoxyphenol <=> 2-Methoxy-6-all-trans-polyprenyl-1,4-benzoquinol. 2-Polyprenyl-6-methoxyphenol + 2 Reduced [2Fe-2S] ferredoxin + Oxygen + 2 H+ <=> 2-Methoxy-6-all-trans-polyprenyl-1,4-benzoquinol + 2 Oxidized [2Fe-2S] ferredoxin + H2O (R13426, EC 1.14.15.46). Catalysed by 4-hydroxy-3-polyprenylbenzoate 5-hydroxylase / 2-methoxy-6-polyprenylphenol 4-hydroxylase: 136410710.
6. 2-Methoxy-6-all-trans-polyprenyl-1,4-benzoquinol <=> 5-Methoxy-2-methyl-3-(all-trans-polyprenyl)benzene-1,4-diol. S-Adenosyl-L-methionine + 2-Methoxy-6-all-trans-polyprenyl-1,4-benzoquinol <=> S-Adenosyl-L-homocysteine + 5-Methoxy-2-methyl-3-(all-trans-polyprenyl)benzene-1,4-diol (R09737, EC 2.1.1.201). Catalysed by 2-methoxy-6-polyprenyl-1,4-benzoquinol methylase: Coq5 (136416567).
7. 5-Methoxy-2-methyl-3-(all-trans-polyprenyl)benzene-1,4-diol => 2-Polyprenyl-3-methyl-6-methoxy-1,4-benzoquinone. Reaction R13456. No gene is listed for this step.
8. 2-Polyprenyl-3-methyl-6-methoxy-1,4-benzoquinone <=> 2-Polyprenyl-3-methyl-5-hydroxy-6-methoxy-1,4-benzoquinone. 2-Polyprenyl-3-methyl-6-methoxy-1,4-benzoquinone + NADH + Oxygen <=> 2-Polyprenyl-3-methyl-5-hydroxy-6-methoxy-1,4-benzoquinone + NAD+ + H2O (R13408, EC 1.14.13.253). Catalysed by 3-demethoxyubiquinone 3-hydroxylase (NADH): 136408804.
9. 2-Polyprenyl-3-methyl-5-hydroxy-6-methoxy-1,4-benzoquinone <=> Ubiquinone. 2-Polyprenyl-3-methyl-5-hydroxy-6-methoxy-1,4-benzoquinone + S-Adenosyl-L-methionine <=> Ubiquinone + S-Adenosyl-L-homocysteine (R08781, EC 2.1.1.64). Catalysed by polyprenyldihydroxybenzoate methyltransferase / 3-demethylubiquinol 3-O-methyltransferase: Coq3.

[Malonate semialdehyde pathway, propanoyl-CoA => acetyl-CoA (module M00013, complete in this genome)]
1. Propanoyl-CoA <=> Propenoyl-CoA. Electron-transferring flavoprotein + Propanoyl-CoA <=> Reduced electron-transferring flavoprotein + Propenoyl-CoA (R04432, EC 1.3.8.1). Catalysed by butyryl-CoA dehydrogenase: 136411745, Arc42. Alternatively: Propanoyl-CoA + Oxygen <=> Propenoyl-CoA + Hydrogen peroxide (R12356, EC 1.3.3.6). Catalysed by acyl-CoA oxidase: 136408269, 136408987, 136408995, 136409018, 136409278.
2. Propenoyl-CoA <=> 3-Hydroxypropionyl-CoA. 3-Hydroxypropionyl-CoA <=> Propenoyl-CoA + H2O (R03045, EC 4.2.1.17). Catalysed by enoyl-CoA hydratase: Echs1; enoyl-CoA hydratase / long-chain 3-hydroxyacyl-CoA dehydrogenase: Mtpalpha.
3. 3-Hydroxypropionyl-CoA <=> 3-Hydroxypropanoate. 3-Hydroxypropanoate + CoA <=> 3-Hydroxypropionyl-CoA + H2O (R03158, EC 3.1.2.4). Catalysed by 3-hydroxyisobutyryl-CoA hydrolase: 136410444, Hibch (136417542).
4. 3-Hydroxypropanoate <=> 3-Oxopropanoate. 3-Hydroxypropanoate + NAD+ <=> 3-Oxopropanoate + NADH + H+ (R01608, EC 1.1.1.59). Catalysed by 3-hydroxyisobutyrate/3-hydroxypropionate dehydrogenase: 136419902.
5. 3-Oxopropanoate <=> Acetyl-CoA. 3-Oxopropanoate + CoA + NAD+ <=> Acetyl-CoA + CO2 + NADH + H+ (R00705, EC 1.2.1.18, 1.2.1.27). Catalysed by malonate-semialdehyde dehydrogenase (acetylating) / methylmalonate-semialdehyde dehydrogenase: 136416233. Alternatively: 3-Oxopropanoate + CoA + NADP+ <=> Acetyl-CoA + CO2 + NADPH + H+ (R00706, EC 1.2.1.18). Catalysed by malonate-semialdehyde dehydrogenase (acetylating) / methylmalonate-semialdehyde dehydrogenase: 136416233.

[C5 isoprenoid biosynthesis, mevalonate pathway (module M00095, complete in this genome)]
1. Acetyl-CoA <=> Acetoacetyl-CoA. Reaction R00238 (Acat2, Acat1, yip2, Mtpbeta), as in step 28 of module M00087.
2. Acetoacetyl-CoA + Acetyl-CoA <=> (S)-3-Hydroxy-3-methylglutaryl-CoA. (S)-3-Hydroxy-3-methylglutaryl-CoA + CoA <=> Acetyl-CoA + H2O + Acetoacetyl-CoA (R01978, EC 2.3.3.10). Catalysed by hydroxymethylglutaryl-CoA synthase: Hmgs (136410919).
3. (S)-3-Hydroxy-3-methylglutaryl-CoA <=> (R)-Mevalonate. (R)-Mevalonate + CoA + 2 NADP+ <=> (S)-3-Hydroxy-3-methylglutaryl-CoA + 2 NADPH + 2 H+ (R02082, EC 1.1.1.34). Catalysed by hydroxymethylglutaryl-CoA reductase (NADPH): 136417287, 136419753.
4. (R)-Mevalonate <=> (R)-5-Phosphomevalonate. ATP + (R)-Mevalonate <=> ADP + (R)-5-Phosphomevalonate (R02245, EC 2.7.1.36). Catalysed by mevalonate kinase: Mvk (136416587).
5. (R)-5-Phosphomevalonate <=> (R)-5-Diphosphomevalonate. ATP + (R)-5-Phosphomevalonate <=> ADP + (R)-5-Diphosphomevalonate (R03245, EC 2.7.4.2). Catalysed by phosphomevalonate kinase: Pmvk (136408871).
6. (R)-5-Diphosphomevalonate <=> Isopentenyl diphosphate. ATP + (R)-5-Diphosphomevalonate <=> ADP + Orthophosphate + Isopentenyl diphosphate + CO2 (R01121, EC 4.1.1.33). Catalysed by diphosphomevalonate decarboxylase: Mvd (136411694).
7. Isopentenyl diphosphate <=> Dimethylallyl diphosphate (R01123, EC 5.3.3.2). Catalysed by isopentenyl-diphosphate Delta-isomerase: 136419458, 136419990.

[Pyrimidine degradation, uracil => beta-alanine, thymine => 3-aminoisobutanoate (module M00046, complete in this genome)]
1. Uracil <=> 5,6-Dihydrouracil. 5,6-Dihydrouracil + NADP+ <=> Uracil + NADPH + H+ (R00978, EC 1.3.1.2). Catalysed by dihydropyrimidine dehydrogenase (NADP+): su(r) (136417764).
2. 5,6-Dihydrouracil <=> 3-Ureidopropionate. 5,6-Dihydrouracil + H2O <=> 3-Ureidopropionate (R02269, EC 3.5.2.2). Catalysed by dihydropyrimidinase: CRMP (136414601).
3. 3-Ureidopropionate <=> beta-Alanine. 3-Ureidopropionate + H2O <=> beta-Alanine + CO2 + Ammonia (R00905, EC 3.5.1.6). Catalysed by beta-ureidopropionase: pyd3 (136416534).
4. New starting compound: Thymine <=> (R)-5,6-Dihydrothymine. (R)-5,6-Dihydrothymine + NADP+ <=> Thymine + NADPH + H+ (R01415, EC 1.3.1.2). Catalysed by dihydropyrimidine dehydrogenase (NADP+): su(r).
5. (R)-5,6-Dihydrothymine <=> (R)-3-Ureidoisobutyrate. (R)-5,6-Dihydrothymine + H2O <=> (R)-3-Ureidoisobutyrate (R03055, EC 3.5.2.2). Catalysed by dihydropyrimidinase: CRMP.
6. (R)-3-Ureidoisobutyrate <=> (R)-3-Amino-2-methylpropanoate. (R)-3-Ureidoisobutyrate + H2O <=> (R)-3-Amino-2-methylpropanoate + CO2 + Ammonia (R04666, EC 3.5.1.6). Catalysed by beta-ureidopropionase: pyd3.

[Tetrahydrobiopterin biosynthesis, GTP => BH4 (module M00842, complete in this genome)]
1. GTP <=> Formamidopyrimidine nucleoside triphosphate. GTP + H2O <=> Formamidopyrimidine nucleoside triphosphate (R00428, EC 3.5.4.16). Catalysed by GTP cyclohydrolase IA: 136414391, 136414544.
